AGORA 1.03 Campylobacter fetus subsp. fetus 82-40: Alanine and aspartate metabolism
Organism: Campylobacter fetus subsp. fetus 82-40
8 reactions and 9 genes.

reaction | equation | compartment | EC | gene rule | PMID
ALAR: Alanine Racemase | L-alanine <-> D-alanine | cytosol | 5.1.1.1 | 360106.5.peg.1512 | -
ALAALA: D-alanine--D-alanine ligase (EC 6.3.2.4) | 2 D-alanine + ATP -> ADP + D-Alanyl-D-alanine + proton + hydrogenphosphate | cytosol | - | unknown gene | -
ARGSL: Argininosuccinate Lyase | N(omega)-(L-Arginino)succinate <-> L-argininium(1+) + Fumarate | cytosol | 4.3.2.1 | 360106.5.peg.1246 | -
ARGSSr: argininosuccinate synthase, reversible | L-aspartate(1-) + ATP + L-citrulline <-> AMP + N(omega)-(L-Arginino)succinate + proton + Diphosphate | cytosol | - | 360106.5.peg.801 | -
ASNS1: Asparagine Synthase (Glutamine-Hydrolysing) | L-aspartate(1-) + ATP + L-glutamine + Water -> AMP + L-asparagine + L-glutamate(1-) + proton + Diphosphate | cytosol | 6.3.5.4 | 360106.5.peg.1543 or 360106.5.peg.1549 | -
r0127: L-Asparagine Amidohydrolase / Cyanoamino Acid Metabolism / Nitrogen Metabolism Ec:3.5.1.1 Ec:3.5.1.38 | L-asparagine + Water -> L-aspartate(1-) + Ammonium | cytosol | - | 360106.5.peg.978 | -
ASPT: L-aspartase | L-aspartate(1-) -> Fumarate + Ammonium | cytosol | 4.3.1.1 | 360106.5.peg.1069 | -
ASPTA: Aspartate Transaminase | 2-Oxoglutarate + L-aspartate(1-) <-> L-glutamate(1-) + Oxaloacetate | cytosol | 2.6.1.1 | 360106.5.peg.282 or 360106.5.peg.853 | -

Genes: 360106.5.peg.1512, 360106.5.peg.1246, 360106.5.peg.801, 360106.5.peg.1543, 360106.5.peg.1549, 360106.5.peg.1069, 360106.5.peg.282, 360106.5.peg.853, 360106.5.peg.978